Transport [c, erm] in Saccharomyces cerevisiae S288C
Subsystem of Model Exported from COBRA Toolbox (hongzhonglu/yeast_GEM_multi_omics_analysis), a genome-scale metabolic model of Saccharomyces cerevisiae S288C. It holds 72 reactions and 3 genes.

1. laurate transport, cytoplasm-ER membrane
   laurate (s_1065) ⇌ laurate (s_2832)  (cytoplasm)

2. myristate transport, cytoplasm-ER membrane
   myristate (s_1161) ⇌ myristate (s_2835)  (cytoplasm)

3. palmitate transport, cytoplasm-ER membrane
   palmitate (s_1286) ⇌ palmitate (s_2836)  (cytoplasm)

4. palmitoleate transport, cytoplasm-ER membrane
   palmitoleate (s_1293) ⇌ palmitoleate (s_2837)  (cytoplasm)

5. stearate transport, cytoplasm-ER membrane
   stearate (s_1449) ⇌ stearate (s_2838)  (cytoplasm)

6. oleate transport, cytoplasm-ER membrane
   oleate (s_1260) ⇌ oleate (s_2839)  (cytoplasm)

7. malonyl-CoA transport, cytoplasm-ER membrane
   malonyl-CoA (s_1101) ⇌ malonyl-CoA (s_2782)  (cytoplasm)

8. lauroyl-CoA transport, cytoplasm-ER membrane
   lauroyl-CoA (s_1073) ⇌ lauroyl-CoA (s_2781)  (cytoplasm)

9. myristoyl-CoA transport, cytoplasm-ER membrane
   myristoyl-CoA (s_1176) ⇌ myristoyl-CoA (s_2787)  (cytoplasm)

10. palmitoyl-CoA transport, cytoplasm-ER membrane
   palmitoyl-CoA (s_1302) ⇌ palmitoyl-CoA (s_2789)  (cytoplasm)

11. palmitoleoyl-CoA transport, cytoplasm-ER membrane
   palmitoleoyl-CoA(4-) (s_2877) ⇌ palmitoleoyl-CoA(4-) (s_2819)  (cytoplasm)

12. stearoyl-CoA transport, cytoplasm-ER membrane
   stearoyl-CoA (s_1454) ⇌ stearoyl-CoA (s_2791)  (cytoplasm)

13. oleoyl-CoA transport, cytoplasm-ER membrane
   oleoyl-CoA (s_1262) ⇌ oleoyl-CoA (s_2821)  (cytoplasm)

14. icosanoyl-CoA transport, cytoplasm-ER membrane
   icosanoyl-CoA (s_2878) ⇌ icosanoyl-CoA (s_2793)  (cytoplasm)

15. docosanoyl-CoA transport, cytoplasm-ER membrane
   docosanoyl-CoA (s_2880) ⇌ docosanoyl-CoA (s_2795)  (cytoplasm)

16. tetracosanoyl-CoA transport, cytoplasm-ER membrane
   tetracosanoyl-CoA (s_1479) ⇌ tetracosanoyl-CoA (s_2797)  (cytoplasm)

17. hexacosanoyl-CoA transport, cytoplasm-ER membrane
   hexacosanoyl-CoA (s_0816) ⇌ hexacosanoyl-CoA (s_2816)  (cytoplasm)

18. H+ transport, cytoplasm-ER membrane
   H+ (s_0794) ⇌ H+ (s_2783)  (cytoplasm)

19. H2O transport, cytoplasm-ER membrane
   H2O (s_0803) ⇌ H2O (s_2808)  (cytoplasm)
   Genes: AQY2 [YLL052C] or AQY1 [YPR192W]

20. CO2 transport, cytoplasm-ER membrane
   CO2 (s_0456) ⇌ CO2 (s_2784)  (cytoplasm)

21. coenzyme A transport, cytoplasm-ER membrane
   CoA (s_0529) ⇌ CoA (s_2785)  (cytoplasm)

22. NADPH transport, cytoplasm-ER membrane
   NADPH (s_1212) ⇌ NADPH (s_2799)  (cytoplasm)

23. NADP(+) transport, cytoplasm-ER membrane
   NADP(+) (s_1207) ⇌ NADP(+) (s_2800)  (cytoplasm)

24. O2 transport, cytoplasm-ER membrane
   oxygen (s_1275) ⇌ oxygen (s_2817)  (cytoplasm)

25. NADH transport, cytoplasm-ER membrane
   NADH (s_1203) ⇌ NADH (s_2818)  (cytoplasm)

26. NAD transport, cytoplasm-ER membrane
   NAD (s_1198) ⇌ NAD (s_2820)  (cytoplasm)

27. glycerol 3-phosphate transport, cytoplasm-ER membrane
   glycerol 3-phosphate (s_0767) ⇌ glycerol 3-phosphate (s_2934)  (cytoplasm)

28. dihydroxyacetone phosphate transport, cytoplasm-ER membrane
   dihydroxyacetone phosphate (s_0629) ⇌ dihydroxyacetone phosphate (s_2939)  (cytoplasm)

29. diphosphate transport, cytoplasm-ER membrane
   diphosphate (s_0633) ⇌ diphosphate (s_2834)  (cytoplasm)

30. phosphate transport, cytoplasm-ER membrane
   phosphate (s_1322) ⇌ phosphate (s_2966)  (cytoplasm)

31. CTP transport, cytoplasm-ER membrane
   CTP (s_0539) ⇌ CTP (s_3083)  (cytoplasm)

32. CDP transport, cytoplasm-ER membrane
   CDP (s_0467) ⇌ CDP (s_3215)  (cytoplasm)

33. CMP transport, cytoplasm-ER membrane
   CMP (s_0526) ⇌ CMP (s_3108)  (cytoplasm)

34. CDP-ethanolamine transport, cytoplasm-ER membrane
   CDP-ethanolamine (s_0474) ⇌ CDP-ethanolamine (s_3216)  (cytoplasm)

35. CDP-choline transport, cytoplasm-ER membrane
   CDP-choline (s_0469) ⇌ CDP-choline (s_3217)  (cytoplasm)

36. ATP transport, cytoplasm-ER membrane
   ATP (s_0434) ⇌ ATP (s_2831)  (cytoplasm)

37. AMP transport, cytoplasm-ER membrane
   AMP (s_0423) ⇌ AMP (s_2833)  (cytoplasm)

38. L-serine transport, cytoplasm-ER membrane
   L-serine (s_1039) ⇌ L-serine (s_3107)  (cytoplasm)
   Genes: GAP1 [YKR039W]

39. myo-inositol transport, cytoplasm-ER membrane
   myo-inositol (s_1153) ⇌ myo-inositol (s_3117)  (cytoplasm)

40. S-adenosyl-L-methionine transport, cytoplasm-ER membrane
   S-adenosyl-L-methionine (s_1416) ⇌ S-adenosyl-L-methionine (s_3182)  (cytoplasm)

41. S-adenosyl-L-homocysteine transport, cytoplasm-ER membrane
   S-adenosyl-L-homocysteine (s_1413) ⇌ S-adenosyl-L-homocysteine (s_3183)  (cytoplasm)

42. episterol transport, cytoplasm-ER membrane
   episterol (s_0657) ⇌ episterol (s_3432)  (cytoplasm)

43. fecosterol transport, cytoplasm-ER membrane
   fecosterol (s_0700) ⇌ fecosterol (s_3435)  (cytoplasm)

44. lanosterol transport, cytoplasm-ER membrane
   lanosterol (s_1059) ⇌ lanosterol (s_3438)  (cytoplasm)

45. ergosterol transport, cytoplasm-ER membrane
   ergosterol (s_0666) ⇌ ergosterol (s_3441)  (cytoplasm)

46. zymosterol transport, cytoplasm-ER membrane
   zymosterol (s_1569) ⇌ zymosterol (s_3444)  (cytoplasm)

47. diglyceride (1-16:0, 2-16:1) transport, cytoplasm-ER membrane
   diglyceride (1-16:0, 2-16:1) (s_3497) ⇌ diglyceride (1-16:0, 2-16:1) (s_2967)  (cytoplasm)

48. diglyceride (1-16:1, 2-16:1) transport, cytoplasm-ER membrane
   diglyceride (1-16:1, 2-16:1) (s_3500) ⇌ diglyceride (1-16:1, 2-16:1) (s_2969)  (cytoplasm)

49. diglyceride (1-18:0, 2-16:1) transport, cytoplasm-ER membrane
   diglyceride (1-18:0, 2-16:1) (s_3502) ⇌ diglyceride (1-18:0, 2-16:1) (s_2971)  (cytoplasm)

50. diglyceride (1-18:1, 2-16:1) transport, cytoplasm-ER membrane
   diglyceride (1-18:1, 2-16:1) (s_3504) ⇌ diglyceride (1-18:1, 2-16:1) (s_2973)  (cytoplasm)

51. diglyceride (1-16:0, 2-18:1) transport, cytoplasm-ER membrane
   diglyceride (1-16:0, 2-18:1) (s_3506) ⇌ diglyceride (1-16:0, 2-18:1) (s_2968)  (cytoplasm)

52. diglyceride (1-16:1, 2-18:1) transport, cytoplasm-ER membrane
   diglyceride (1-16:1, 2-18:1) (s_3508) ⇌ diglyceride (1-16:1, 2-18:1) (s_2970)  (cytoplasm)

53. diglyceride (1-18:0, 2-18:1) transport, cytoplasm-ER membrane
   diglyceride (1-18:0, 2-18:1) (s_3510) ⇌ diglyceride (1-18:0, 2-18:1) (s_2972)  (cytoplasm)

54. diglyceride (1-18:1, 2-18:1) transport, cytoplasm-ER membrane
   diglyceride (1-18:1, 2-18:1) (s_3512) ⇌ diglyceride (1-18:1, 2-18:1) (s_2974)  (cytoplasm)

55. 1-phosphatidyl-1D-myo-inositol (1-16:0, 2-16:1) transport, cytoplasm-ER membrane
   1-phosphatidyl-1D-myo-inositol (1-16:0, 2-16:1) (s_3545) ⇌ 1-phosphatidyl-1D-myo-inositol (1-16:0, 2-16:1) (s_3118)  (cytoplasm)

56. 1-phosphatidyl-1D-myo-inositol (1-16:1, 2-16:1) transport, cytoplasm-ER membrane
   1-phosphatidyl-1D-myo-inositol (1-16:1, 2-16:1) (s_3547) ⇌ 1-phosphatidyl-1D-myo-inositol (1-16:1, 2-16:1) (s_3119)  (cytoplasm)

57. 1-phosphatidyl-1D-myo-inositol (1-18:0, 2-16:1) transport, cytoplasm-ER membrane
   1-phosphatidyl-1D-myo-inositol (1-18:0, 2-16:1) (s_3549) ⇌ 1-phosphatidyl-1D-myo-inositol (1-18:0, 2-16:1) (s_3120)  (cytoplasm)

58. 1-phosphatidyl-1D-myo-inositol (1-18:1, 2-16:1) transport, cytoplasm-ER membrane
   1-phosphatidyl-1D-myo-inositol (1-18:1, 2-16:1) (s_3551) ⇌ 1-phosphatidyl-1D-myo-inositol (1-18:1, 2-16:1) (s_3121)  (cytoplasm)

59. 1-phosphatidyl-1D-myo-inositol (1-16:0, 2-18:1) transport, cytoplasm-ER membrane
   1-phosphatidyl-1D-myo-inositol (1-16:0, 2-18:1) (s_3553) ⇌ 1-phosphatidyl-1D-myo-inositol (1-16:0, 2-18:1) (s_3122)  (cytoplasm)

60. 1-phosphatidyl-1D-myo-inositol (1-16:1, 2-18:1) transport, cytoplasm-ER membrane
   1-phosphatidyl-1D-myo-inositol (1-16:1, 2-18:1) (s_3555) ⇌ 1-phosphatidyl-1D-myo-inositol (1-16:1, 2-18:1) (s_3123)  (cytoplasm)

61. 1-phosphatidyl-1D-myo-inositol (1-18:0, 2-18:1) transport, cytoplasm-ER membrane
   1-phosphatidyl-1D-myo-inositol (1-18:0, 2-18:1) (s_3557) ⇌ 1-phosphatidyl-1D-myo-inositol (1-18:0, 2-18:1) (s_3124)  (cytoplasm)

62. 1-phosphatidyl-1D-myo-inositol (1-18:1, 2-18:1) transport, cytoplasm-ER membrane
   1-phosphatidyl-1D-myo-inositol (1-18:1, 2-18:1) (s_3559) ⇌ 1-phosphatidyl-1D-myo-inositol (1-18:1, 2-18:1) (s_3125)  (cytoplasm)

63. sn-glycero-3-phosphocholine transport, ER membrane-cytoplasm
   sn-glycero-3-phosphocholine (s_3447) ⇌ sn-glycero-3-phosphocholine (s_1433)  (cytoplasm)

64. ergosterol ester transport, ER membrane-cytoplasm
   ergosterol ester backbone (s_3709) ⇌ ergosterol ester backbone (s_0672)  (cytoplasm)
   Note: pseudo-reaction part of the SLIMEr formalism (PR #112); units in mg/gDWh

65. phosphatidyl-L-serine transport, ER membrane-cytoplasm
   phosphatidyl-L-serine backbone (s_3710) ⇌ phosphatidyl-L-serine backbone (s_1337)  (cytoplasm)
   Note: pseudo-reaction part of the SLIMEr formalism (PR #112); units in mg/gDWh

66. phosphatidylcholine transport, ER membrane-cytoplasm
   phosphatidylcholine backbone (s_3711) ⇌ phosphatidylcholine backbone (s_1346)  (cytoplasm)
   Note: pseudo-reaction part of the SLIMEr formalism (PR #112); units in mg/gDWh

67. phosphatidylethanolamine transport, ER membrane-cytoplasm
   phosphatidylethanolamine backbone (s_3712) ⇌ phosphatidylethanolamine backbone (s_1351)  (cytoplasm)
   Note: pseudo-reaction part of the SLIMEr formalism (PR #112); units in mg/gDWh

68. triglyceride transport, ER membrane-cytoplasm
   triglyceride backbone (s_3713) ⇌ triglyceride backbone (s_1524)  (cytoplasm)
   Note: pseudo-reaction part of the SLIMEr formalism (PR #112); units in mg/gDWh

69. phosphatidate transport
   phosphatidate backbone (s_3730) → phosphatidate backbone (s_3731)  (cytoplasm)
   Note: pseudo-reaction part of the SLIMEr formalism (PR #112); units in mg/gDWh

70. diglyceride transport
   diglyceride backbone (s_3732) → diglyceride backbone (s_3733)  (cytoplasm)
   Note: pseudo-reaction part of the SLIMEr formalism (PR #112); units in mg/gDWh

71. sn-2-acyl-1-lysophosphatidylinositol transport
   sn-2-acyl-1-lysophosphatidylinositol backbone (s_3734) → sn-2-acyl-1-lysophosphatidylinositol backbone (s_3735)  (cytoplasm)
   Note: pseudo-reaction part of the SLIMEr formalism (PR #112); units in mg/gDWh

72. ATP transport
   ATP (s_0434) + ADP (s_3987) ⇌ ADP (s_0394) + ATP (s_2831)  (cytoplasm)